One subsystem of GCA_900200035.1 (dienerlab/2026_strain_course), a genome-scale metabolic model of an organism or community that the file does not name: 48 reactions and 12 genes.

- CoA + 3-Oxoadipyl-CoA → Acetyl-CoA + Succinyl-CoA in the cytosol. Succinyl-CoA:acetyl-CoA C-acyltransferase (EC 2.3.1.16, 2.3.1.9), encoded by FZTC01000007_1_82 or FZTC01000019_1_107 or FZTC01000019_1_573 or FZTC01000022_1_259 or FZTC01000023_1_88 or FZTC01000034_1_29.
- 2 Acetyl-CoA ⇌ CoA + Acetoacetyl-CoA in the cytosol. Acetyl-CoA:acetyl-CoA C-acetyltransferase (EC 2.3.1.16, 2.3.1.9), encoded by FZTC01000007_1_82 or FZTC01000019_1_107 or FZTC01000019_1_573 or FZTC01000022_1_259 or FZTC01000023_1_88 or FZTC01000034_1_29.
- NAD + (S)-3-Hydroxybutyryl-CoA ⇌ H+ + NADH + Acetoacetyl-CoA in the cytosol. (S)-3-Hydroxybutanoyl-CoA:NAD+ oxidoreductase (EC 1.1.1.35), encoded by FZTC01000007_1_83 or FZTC01000019_1_105 or FZTC01000022_1_258.
- H+ + NADPH + Acetoacetyl-CoA → NADP + (R)-3-Hydroxybutanoyl-CoA in the cytosol. (R)-3-Hydroxybutanoyl-CoA:NADP+ oxidoreductase (EC 1.1.1.36), encoded by FZTC01000007_1_83 or FZTC01000010_1_155 or FZTC01000015_1_469 or FZTC01000022_1_258 or FZTC01000034_1_61.
- 2 H+ + NADPH + Acetoacetyl-CoA → NADP + 3-Hydroxybutanoyl-CoA in the cytosol. (S)-3-Hydroxybutanoyl-CoA:NADP+ oxidoreductase (EC 1.1.1.36), encoded by FZTC01000007_1_83 or FZTC01000010_1_155 or FZTC01000015_1_469 or FZTC01000019_1_105 or FZTC01000022_1_258 or FZTC01000034_1_61.
- NAD + M_3_Hydroxybutyryl_CoA ⇌ 2 H+ + NADH + Acetoacetyl-CoA in the cytosol. 3_Hydroxybutyryl_CoA_reductase (EC 1.1.1.36), encoded by FZTC01000007_1_83 or FZTC01000010_1_155 or FZTC01000015_1_469 or FZTC01000022_1_258 or FZTC01000034_1_61.
- Acetyl-CoA + Propionyl-CoA ⇌ CoA + 2-Methylacetoacetyl-CoA in the cytosol. acetyl-CoA:propanoyl-CoA 2-C-acetyltransferase (EC 2.3.1.16, 2.3.1.9), encoded by FZTC01000007_1_82 or FZTC01000019_1_107 or FZTC01000019_1_573 or FZTC01000022_1_259 or FZTC01000023_1_88 or FZTC01000034_1_29.
- Acetyl-CoA + Butyryl-CoA ⇌ CoA + 3-Oxohexanoyl-CoA in the cytosol. butanoyl-CoA:acetyl-CoA C-butanoyltransferase (EC 2.3.1.16, 2.3.1.9), encoded by FZTC01000007_1_82 or FZTC01000019_1_107 or FZTC01000019_1_573 or FZTC01000022_1_259 or FZTC01000023_1_88 or FZTC01000034_1_29.
- NAD + (S)-Hydroxyhexanoyl-CoA ⇌ H+ + NADH + 3-Oxohexanoyl-CoA in the cytosol. (S)-Hydroxyhexanoyl-CoA:NAD+ oxidoreductase (EC 1.1.1.35), encoded by FZTC01000007_1_83 or FZTC01000019_1_105 or FZTC01000022_1_258.
- H+ + NADPH + 3-Oxohexanoyl-CoA ⇌ NADP + (R)-Hydroxyhexanoyl-CoA in the cytosol. (3R)-3-Hydroxyacyl-CoA:NADP+ oxidoreductase (EC 1.1.1.36), encoded by FZTC01000007_1_83 or FZTC01000010_1_155 or FZTC01000015_1_469 or FZTC01000022_1_258 or FZTC01000034_1_61.
- Acetyl-CoA + Octanoyl-CoA ⇌ CoA + 3-Oxodecanoyl-CoA in the cytosol. Octanoyl-CoA:acetyl-CoA C-acyltransferase (EC 2.3.1.16, 2.3.1.9), encoded by FZTC01000007_1_82 or FZTC01000019_1_107 or FZTC01000019_1_573 or FZTC01000022_1_259 or FZTC01000023_1_88 or FZTC01000034_1_29.
- NAD + (S)-Hydroxydecanoyl-CoA ⇌ H+ + NADH + 3-Oxodecanoyl-CoA in the cytosol. (S)-Hydroxydecanoyl-CoA:NAD+ oxidoreductase (EC 1.1.1.35), encoded by FZTC01000007_1_83 or FZTC01000019_1_105 or FZTC01000022_1_258.
- H+ + NADPH + 3-Oxodecanoyl-CoA ⇌ NADP + (R)-Hydroxydecanoyl-CoA in the cytosol. (3R)-3-Hydroxyacyl-CoA:NADP+ oxidoreductase (EC 1.1.1.36), encoded by FZTC01000007_1_83 or FZTC01000010_1_155 or FZTC01000015_1_469 or FZTC01000022_1_258 or FZTC01000034_1_61.
- Acetyl-CoA + Myristoyl-CoA ⇌ CoA + 3-Oxopalmitoyl-CoA in the cytosol. myristoyl-CoA:acetylCoA C-myristoyltransferase (EC 2.3.1.16, 2.3.1.9), encoded by FZTC01000007_1_82 or FZTC01000019_1_107 or FZTC01000019_1_573 or FZTC01000022_1_259 or FZTC01000023_1_88 or FZTC01000034_1_29.
- NAD + (S)-3-Hydroxyhexadecanoyl-CoA ⇌ H+ + NADH + 3-Oxopalmitoyl-CoA in the cytosol. (S)-3-Hydroxyhexadecanoyl-CoA:NAD+ oxidoreductase (EC 1.1.1.35), encoded by FZTC01000007_1_83 or FZTC01000019_1_105 or FZTC01000022_1_258.
- Acetyl-CoA + Decanoyl-CoA ⇌ CoA + 3-Oxododecanoyl-CoA in the cytosol. Decanoyl-CoA:acetyl-CoA C-acyltransferase (EC 2.3.1.16, 2.3.1.9), encoded by FZTC01000007_1_82 or FZTC01000019_1_107 or FZTC01000019_1_573 or FZTC01000022_1_259 or FZTC01000023_1_88 or FZTC01000034_1_29.
- NAD + (S)-3-Hydroxydodecanoyl-CoA ⇌ H+ + NADH + 3-Oxododecanoyl-CoA in the cytosol. (S)-3-Hydroxydodecanoyl-CoA:NAD+ oxidoreductase (EC 1.1.1.35), encoded by FZTC01000007_1_83 or FZTC01000019_1_105 or FZTC01000022_1_258.
- H+ + NADPH + 3-Oxododecanoyl-CoA ⇌ NADP + (R)-3-Hydroxydodecanoyl-CoA in the cytosol. (R)-Hydroxyacyl-CoA:NADP oxidoreductase (EC 1.1.1.36), encoded by FZTC01000007_1_83 or FZTC01000010_1_155 or FZTC01000015_1_469 or FZTC01000022_1_258 or FZTC01000034_1_61.
- Acetyl-CoA + Hexanoyl-CoA ⇌ CoA + 3-Oxooctanoyl-CoA in the cytosol. Hexanoyl-CoA:acetyl-CoA C-acyltransferase (EC 2.3.1.16, 2.3.1.9), encoded by FZTC01000007_1_82 or FZTC01000019_1_107 or FZTC01000019_1_573 or FZTC01000022_1_259 or FZTC01000023_1_88 or FZTC01000034_1_29.
- NAD + (S)-Hydroxyoctanoyl-CoA ⇌ H+ + NADH + 3-Oxooctanoyl-CoA in the cytosol. (S)-Hydroxyoctanoyl-CoA:NAD+ oxidoreductase (EC 1.1.1.35), encoded by FZTC01000007_1_83 or FZTC01000019_1_105 or FZTC01000022_1_258.
- H+ + NADPH + 3-Oxooctanoyl-CoA ⇌ NADP + (R)-Hydroxyoctanoyl-CoA in the cytosol. (3R)-3-Hydroxyacyl-CoA:NADP+ oxidoreductase (EC 1.1.1.36), encoded by FZTC01000007_1_83 or FZTC01000010_1_155 or FZTC01000015_1_469 or FZTC01000022_1_258 or FZTC01000034_1_61.
- CoA + Benzoyl acetyl-CoA ⇌ H+ + Acetyl-CoA + Benzoyl-CoA in the cytosol. rxn03796 (EC 2.3.1.16, 2.3.1.9), encoded by FZTC01000007_1_82 or FZTC01000019_1_107 or FZTC01000019_1_573 or FZTC01000022_1_259 or FZTC01000023_1_88 or FZTC01000034_1_29.
- Acetyl-CoA + Acyl-CoA ⇌ CoA + 3-Oxoacyl-CoA in the cytosol. Acyl-CoA:acetyl-CoA C-acyltransferase (EC 2.3.1.16, 2.3.1.9), encoded by FZTC01000007_1_82 or FZTC01000019_1_107 or FZTC01000019_1_573 or FZTC01000022_1_259 or FZTC01000023_1_88 or FZTC01000034_1_29.
- NAD + (S)-3-Hydroxyacyl-CoA ⇌ H+ + NADH + 3-Oxoacyl-CoA in the cytosol. (3S)-3-Hydroxyacyl-CoA:NAD+ oxidoreductase (EC 1.1.1.35), encoded by FZTC01000007_1_83 or FZTC01000019_1_105 or FZTC01000022_1_258.
- NADP + (R)-3-Hydroxyacyl-CoA ⇌ H+ + NADPH + 3-Oxoacyl-CoA in the cytosol. (3R)-3-Hydroxyacyl-CoA:NADP+ oxidoreductase (EC 1.1.1.36), encoded by FZTC01000007_1_83 or FZTC01000010_1_155 or FZTC01000015_1_469 or FZTC01000022_1_258.
- Acetyl-CoA + Lauroyl-CoA ⇌ CoA + 3-Oxotetradecanoyl-CoA in the cytosol. Lauroyl-CoA:acetyl-CoA C-acyltransferase (EC 2.3.1.16, 2.3.1.9), encoded by FZTC01000007_1_82 or FZTC01000019_1_107 or FZTC01000019_1_573 or FZTC01000022_1_259 or FZTC01000023_1_88 or FZTC01000034_1_29.
- H+ + NADH + 3-Oxotetradecanoyl-CoA → NAD + (S)-3-Hydroxytetradecanoyl-CoA in the cytosol. (S)-3-Hydroxytetradecanoyl-CoA:NAD+ oxidoreductase (EC 1.1.1.35), encoded by FZTC01000007_1_83 or FZTC01000019_1_105 or FZTC01000022_1_258.
- H+ + NADPH + 3-Oxotetradecanoyl-CoA ⇌ NADP + (R)-3-hydroxytetradecanoyl-coa in the cytosol. (3R)-3-Hydroxyacyl-CoA:NADP+ oxidoreductase (EC 1.1.1.36), encoded by FZTC01000007_1_83 or FZTC01000010_1_155 or FZTC01000015_1_469 or FZTC01000022_1_258 or FZTC01000034_1_61.
- Acetyl-CoA + OPC6-CoA ⇌ CoA + 3-Oxo-OPC8-CoA in the cytosol. rxn07681 (EC 2.3.1.16, 2.3.1.9), encoded by FZTC01000007_1_82 or FZTC01000019_1_107 or FZTC01000019_1_573 or FZTC01000022_1_259 or FZTC01000023_1_88 or FZTC01000034_1_29.
- NAD + 3-Hydroxy-OPC8-CoA ⇌ H+ + NADH + 3-Oxo-OPC8-CoA in the cytosol. rxn07680 (EC 1.1.1.35), encoded by FZTC01000007_1_83 or FZTC01000019_1_105 or FZTC01000022_1_258.
- Acetyl-CoA + OPC4-CoA ⇌ CoA + 3-Oxo-OPC6-CoA in the cytosol. rxn07685 (EC 2.3.1.16, 2.3.1.9), encoded by FZTC01000007_1_82 or FZTC01000019_1_107 or FZTC01000019_1_573 or FZTC01000022_1_259 or FZTC01000023_1_88 or FZTC01000034_1_29.
- NAD + 3-Hydroxy-OPC6-CoA ⇌ H+ + NADH + 3-Oxo-OPC6-CoA in the cytosol. rxn07684 (EC 1.1.1.35), encoded by FZTC01000007_1_83 or FZTC01000019_1_105 or FZTC01000022_1_258.
- Acetyl-CoA + (+)-7-Isojasmonic acid CoA ⇌ CoA + 3-Oxo-OPC4-CoA in the cytosol. rxn07689 (EC 2.3.1.16, 2.3.1.9), encoded by FZTC01000007_1_82 or FZTC01000019_1_107 or FZTC01000019_1_573 or FZTC01000022_1_259 or FZTC01000023_1_88 or FZTC01000034_1_29.
- NAD + 3-Hydroxy-OPC4-CoA ⇌ H+ + NADH + 3-Oxo-OPC4-CoA in the cytosol. rxn07688 (EC 1.1.1.35), encoded by FZTC01000007_1_83 or FZTC01000019_1_105 or FZTC01000022_1_258.
- Acetyl-CoA + (4Z,7Z,10Z,13Z,16Z,19Z)-Docosahexaenoyl-CoA ⇌ CoA + (6Z,9Z,12Z,15Z,18Z,21Z)-3-Oxotetracosahexa-6,9,12,15,18,21-enoyl-CoA in the cytosol. rxn07727 (EC 2.3.1.16, 2.3.1.9), encoded by FZTC01000007_1_82 or FZTC01000019_1_107 or FZTC01000019_1_573 or FZTC01000022_1_259 or FZTC01000023_1_88 or FZTC01000034_1_29.
- Acetyl-CoA + (4Z,7Z,10Z,13Z,16Z)-Docosapentaenoyl-CoA ⇌ CoA + (6Z,9Z,12Z,15Z,18Z)-3-Oxotetracosapenta-6,9,12,15,18-enoyl-CoA in the cytosol. rxn07743 (EC 2.3.1.16, 2.3.1.9), encoded by FZTC01000007_1_82 or FZTC01000019_1_107 or FZTC01000019_1_573 or FZTC01000022_1_259 or FZTC01000023_1_88 or FZTC01000034_1_29.
- CoA + 7-Methyl-3-oxo-6-octenoyl-CoA ⇌ Acetyl-CoA + 5-Methylhex-4-enoyl-CoA in the cytosol. 7-methyl-3-oxo-6-octenoyl-CoA:acetyl-CoA C-acyltransferase (EC 2.3.1.16, 2.3.1.9), encoded by FZTC01000007_1_82 or FZTC01000019_1_107 or FZTC01000019_1_573 or FZTC01000022_1_259 or FZTC01000023_1_88 or FZTC01000034_1_29.
- CoA + 5-Methyl-3-oxo-4-hexenoyl-CoA ⇌ H+ + Acetyl-CoA + Dimethylacryloyl-CoA in the cytosol. 3-methylcrotonyl-CoA:acetyl-CoA C-acyltransferase (EC 2.3.1.16, 2.3.1.9), encoded by FZTC01000007_1_82 or FZTC01000019_1_107 or FZTC01000019_1_573 or FZTC01000022_1_259 or FZTC01000023_1_88 or FZTC01000034_1_29.
- NAD + 3alpha,7alpha,24-Trihydroxy-5beta-cholestanoyl-CoA ⇌ H+ + NADH + 3alpha,7alpha-Dihydroxy-5beta-24-oxocholestanoyl-CoA in the cytosol. 3alpha,7alpha,24-trihydroxy-5beta-cholestanoyl-CoA:NAD+ oxidoreductase (EC 1.1.1.35), encoded by FZTC01000007_1_83 or FZTC01000019_1_105 or FZTC01000022_1_258.
- CoA + 3alpha,7alpha-Dihydroxy-5beta-24-oxocholestanoyl-CoA → Propionyl-CoA + Chenodeoxyglycocholoyl-CoA in the cytosol. acetyl-CoA C-acyltransferase, putative / 3-ketoacyl-CoA thiolase, putative (EC 2.3.1.16, 2.3.1.9), encoded by FZTC01000007_1_82 or FZTC01000019_1_107 or FZTC01000019_1_573 or FZTC01000022_1_259 or FZTC01000023_1_88 or FZTC01000034_1_29.
- NAD + 3alpha,7alpha,12alpha,24-Tetrahydroxy-5beta-cholestanoyl-CoA ⇌ H+ + NADH + 3alpha,7alpha,12alpha-Trihydroxy-5beta-24-oxocholestanoyl-CoA in the cytosol. 3alpha,7alpha,12alpha,24-tetrahydroxy-5beta-cholestanoyl-CoA:NAD+ oxidoreductase (EC 1.1.1.35), encoded by FZTC01000007_1_83 or FZTC01000019_1_105 or FZTC01000022_1_258.
- NAD + (24R,25R)-3alpha,7alpha,12alpha,24-Tetrahydroxy-5beta-cholestan-26- oyl-CoA ⇌ H+ + NADH + 3alpha,7alpha,12alpha-Trihydroxy-5beta-24-oxocholestanoyl-CoA in the cytosol. 3alpha,7alpha,12alpha,24-tetrahydroxy-5beta-cholestanoyl-CoA:NAD+ oxidoreductase (EC 1.1.1.35), encoded by FZTC01000007_1_83 or FZTC01000019_1_105 or FZTC01000022_1_258.
- NAD + (Hydroxymethylphenyl)succinyl-CoA ⇌ H+ + NADH + Benzoylsuccinyl-CoA in the cytosol. (3S)-3-Hydroxyacyl-CoA:NAD+ oxidoreductase (EC 1.1.1.35), encoded by FZTC01000007_1_83 or FZTC01000019_1_105 or FZTC01000022_1_258.
- H+ + NADH + 3-Oxoadipyl-CoA → NAD + (3S)-3-Hydroxyadipyl-CoA in the cytosol. (S)-3-hydroxyacyl-CoA:NAD+ oxidoreductase (EC 1.1.1.35), encoded by FZTC01000007_1_83 or FZTC01000019_1_105 or FZTC01000022_1_258.
- NAD + 3-Hydroxy-5-methylhex-4-enoyl-CoA ⇌ H+ + NADH + 5-Methyl-3-oxo-4-hexenoyl-CoA in the cytosol. 3-hydroxy-5-methylhex-4-enoyl-CoA:NAD+ oxidoreductase (EC 1.1.1.35), encoded by FZTC01000007_1_83 or FZTC01000019_1_105 or FZTC01000022_1_258.
- NAD + (S)-3-Hydroxyoctadecanoyl-CoA → H+ + NADH + 3-Oxostearoyl-CoA in the cytosol. 3-hydroxyacyl-CoA dehydrogenase (3-oxooctadecanoyl-CoA) (EC 1.1.1.35), encoded by FZTC01000007_1_83 or FZTC01000019_1_105 or FZTC01000022_1_258.
- CoA + 3-Oxostearoyl-CoA → H+ + Acetyl-CoA + Palmitoyl-CoA in the cytosol. 3-ketoacyl-CoA thiolase (EC 2.3.1.16, 2.3.1.9), encoded by FZTC01000007_1_82 or FZTC01000019_1_107 or FZTC01000019_1_573 or FZTC01000022_1_259 or FZTC01000023_1_88 or FZTC01000034_1_29.
- NAD + (2R)-3-hydroxy-2-methylpropanoate ⇌ H+ + NADH + (2S)-2-methyl-3-oxopropanoate in the cytosol. 3-Hydroxy-2-methylpropanoate:NAD+ oxidoreductase (EC 1.1.1.35), encoded by FZTC01000007_1_83 or FZTC01000019_1_105 or FZTC01000022_1_258.

Genes: FZTC01000007_1_82, FZTC01000019_1_107, FZTC01000019_1_573, FZTC01000022_1_259, FZTC01000023_1_88, FZTC01000034_1_29, FZTC01000007_1_83, FZTC01000019_1_105, FZTC01000022_1_258, FZTC01000010_1_155, FZTC01000015_1_469, FZTC01000034_1_61

Subsystem: (R)- and (S)-3-hydroxybutanoate biosynthesis (engineered)